L-alanine degradation II (to D-lactate) in an organism or community that the file does not name
Subsystem of Cecum.out.p_ctg.gfa.seq.fa.len.linear.fa.bin.852 (ParkinsonLab/ChickenGIT_modeling), a genome-scale metabolic model of an organism or community that the file does not name. It holds 3 reactions and 3 genes.

1. (R)-Lactate:NAD+ oxidoreductase, EC 1.1.1.28
   NAD + D-Lactate ⇌ H+ + Pyruvate + NADH  (cytosol)
   Genes: sequence_2_338828_337842

2. L-Alanine:2-oxoglutarate aminotransferase, EC 2.6.1.2
   2-Oxoglutarate + L-Alanine ⇌ Pyruvate + L-Glutamate  (cytosol)
   Genes: sequence_1_13426_14391

3. L-Glutamate:NAD+ oxidoreductase (deaminating), EC 1.4.1.3
   H2O + NAD + L-Glutamate ⇌ H+ + NH3 + NADH + 2-Oxoglutarate  (cytosol)
   Genes: sequence_2_386058_384985

Genes: sequence_2_386058_384985, sequence_1_13426_14391, sequence_2_338828_337842